One subsystem of AGORA2 Blautia nov ERR2230130, a genome-scale metabolic model of Blautia nov ERR2230130, version 2.01: 22 reactions and 16 genes.

reaction | equation | compartment | EC | gene rule | PMID
(R)-2,3-Dihydroxy-3-methylpentanoate:NADP+ oxidoreductase | (R)-2,3-Dihydroxy-3-methylpentanoate + NADP+ <=> (R)-3-Hydroxy-3-methyl-2-oxopentanoate + H+ + NADPH | cytosol | 1.1.1.86 | ERR2230130.contigs.RAST.CDS.348 | -
(S)-2-Aceto-2-hydroxybutanoate isomerase | (S)-2-Aceto-2-hydroxybutanoate <=> (R)-3-Hydroxy-3-methyl-2-oxopentanoate | cytosol | 1.1.1.86, 5.4.99.3 | ERR2230130.contigs.RAST.CDS.348 | -
dihydroxy-acid dehydratase (2,3-dihydroxy-3-methylbutanoate) | (R)-2,3-Dihydroxy-3-methylbutanoate => 3-methyl-2-oxobutanoate + H2O | cytosol | 4.2.1.9 | ERR2230130.contigs.RAST.CDS.3343 or ERR2230130.contigs.RAST.CDS.3318 | -
3-methyl-2-oxobutanoate synthase | 3-Carboxy-3-hydroxy-4-methylpentanoate + CoA + H+ <=> 3-methyl-2-oxobutanoate + Acetyl-CoA + H2O | cytosol | 2.3.3.13, 4.1.3.12 | ERR2230130.contigs.RAST.CDS.343 | -
Valine Transaminase | 2-Oxoglutarate + L-valine <=> 3-methyl-2-oxobutanoate + L-glutamate | cytosol | 2.6.1.42, 2.6.1.6 | ERR2230130.contigs.RAST.CDS.565 | -
Isoleucine Transaminase | 2-Oxoglutarate + L-isoleucine <=> 3-methyl-2-oxopentanoate + L-glutamate | cytosol | 2.6.1.42 | ERR2230130.contigs.RAST.CDS.565 | -
2-oxoisovalerate dehydrogenase (acylating; 3-methyl-2-oxopentanoate) | 3-methyl-2-oxopentanoate + CoA + NAD+ => 2-methylbutanoyl-CoA(4-) + CO2 + NADH | cytosol | 1.2.1.25 | - | -
Leucine Transaminase | 2-Oxoglutarate + L-leucine <=> 4-methyl-2-oxopentanoate + L-glutamate | cytosol | 2.6.1.42, 2.6.1.6, 2.6.1.67 | ERR2230130.contigs.RAST.CDS.565 | -
2-oxoisovalerate dehydrogenase (acylating; 4-methyl-2-oxopentaoate) | 4-methyl-2-oxopentanoate + CoA + NAD+ <=> CO2 + Isovaleryl-CoA + NADH | cytosol | 1.2.1.25 | - | -
Dihydroxy-acid dehydratase (2,3-dihydroxy-3-methylpentanoate) | (R)-2,3-Dihydroxy-3-methylpentanoate => 3-methyl-2-oxopentanoate + H2O | cytosol | 4.2.1.9 | ERR2230130.contigs.RAST.CDS.3318 or ERR2230130.contigs.RAST.CDS.3343 | -
3-isopropylmalate dehydrogenase (EC 1.1.1.85) | 3-Carboxy-2-hydroxy-4-methylpentanoate + NAD+ <=> 3-Carboxy-4-methyl-2-oxopentanoate + H+ + NADH | cytosol | 1.1.1.85 | ERR2230130.contigs.RAST.CDS.3344 | -
3-isopropylmalate dehydratase | 3-Carboxy-2-hydroxy-4-methylpentanoate <=> 2-Isopropylmaleate + H2O | cytosol | 4.2.1.33 | (ERR2230130.contigs.RAST.CDS.2087 or ERR2230130.contigs.RAST.CDS.2085) or (ERR2230130.contigs.RAST.CDS.2086 or ERR2230130.contigs.RAST.CDS.2084) or ((ERR2230130.contigs.RAST.CDS.2087 or ERR2230130.contigs.RAST.CDS.2085) and (ERR2230130.contigs.RAST.CDS.2086 or ERR2230130.contigs.RAST.CDS.2084)) | -
2-isopropylmalate hydratase | 2-Isopropylmaleate + H2O <=> 3-Carboxy-3-hydroxy-4-methylpentanoate | cytosol | 4.2.1.33 | (ERR2230130.contigs.RAST.CDS.2085 or ERR2230130.contigs.RAST.CDS.2087) or (ERR2230130.contigs.RAST.CDS.2086 or ERR2230130.contigs.RAST.CDS.2084) or ((ERR2230130.contigs.RAST.CDS.2084 or ERR2230130.contigs.RAST.CDS.2086) and (ERR2230130.contigs.RAST.CDS.2085 or ERR2230130.contigs.RAST.CDS.2087)) | -
ketol-acid reductoisomerase (2,3-dihydroxy-3-methylbutanoate) | (R)-2,3-Dihydroxy-3-methylbutanoate + NADP+ <=> (S)-2-Acetolactate + H+ + NADPH | cytosol | 1.1.1.86 | ERR2230130.contigs.RAST.CDS.348 | -
2-Acetolactate pyruvate-lyase (carboxylating) | (S)-2-Acetolactate + Thiamine diphosphate <=> Hydroxy ethyl Thiamin diphosphate + Pyruvate | cytosol | 2.2.1.6 | (ERR2230130.contigs.RAST.CDS.1479 or ERR2230130.contigs.RAST.CDS.349) and (ERR2230130.contigs.RAST.CDS.3342 or ERR2230130.contigs.RAST.CDS.1478) | -
(S)-2-Aceto-2-hydroxybutanoate pyruvate-lyase (carboxylating) | 2-Oxobutanoate + Hydroxy ethyl Thiamin diphosphate <=> (S)-2-Aceto-2-hydroxybutanoate + Thiamine diphosphate | cytosol | 2.2.1.6 | (ERR2230130.contigs.RAST.CDS.1479 or ERR2230130.contigs.RAST.CDS.349) and (ERR2230130.contigs.RAST.CDS.1478 or ERR2230130.contigs.RAST.CDS.3342) | -
pyruvatethiamin diphosphate acetaldehydetransferase | H+ + Pyruvate + Thiamine diphosphate => CO2 + Hydroxy ethyl Thiamin diphosphate | cytosol | 2.2.1.6 | (ERR2230130.contigs.RAST.CDS.1478 or ERR2230130.contigs.RAST.CDS.3342) and (ERR2230130.contigs.RAST.CDS.1479 or ERR2230130.contigs.RAST.CDS.349) | -
(S)-2-Acetolactate isomerase | (S)-2-Acetolactate <=> 2-Oxo-3-hydroxyisovalerate | cytosol | 5.4.99.3, 1.1.1.86 | ERR2230130.contigs.RAST.CDS.348 | -
ketol-acid reductoisomerase (2,3-dihydroxy-3-methylbutanoate) | (R)-2,3-Dihydroxy-3-methylbutanoate + NADP+ <=> 2-Oxo-3-hydroxyisovalerate + H+ + NADPH | cytosol | 1.1.1.86 | ERR2230130.contigs.RAST.CDS.348 | -
methylmalonate-semialdehyde dehydrogenase | 2-methyl-3-oxopropanoate + CoA + NAD+ => CO2 + NADH + Propanoyl-CoA | cytosol | 1.2.1.27 | ERR2230130.contigs.RAST.CDS.1283 | -
methylmalonate-semialdehyde dehydrogenase (propanol) | CoA + NAD+ + Propanal => H+ + NADH + Propanoyl-CoA | cytosol | 1.2.1.27 | ERR2230130.contigs.RAST.CDS.1809 | -
methylmalonate-semialdehyde dehydrogenase (malonic semialdehyde) | CoA + 3-oxopropanoate + NAD+ => Acetyl-CoA + CO2 + NADH | cytosol | 1.2.1.27 | ERR2230130.contigs.RAST.CDS.1283 | -

Subsystem: Valine, leucine, and isoleucine metabolism